GCF_001423985 (apachecolab/GEM-Generation-Pipeline): Aromatic Compounds Degradation, Nicotinic acid pathway
Organism: an organism or community that the file does not name
6 reactions and 3 genes.
The model file names no subsystems; reactions are grouped by the subsystem or pathway that their identifiers have in BiGG, VMH, KEGG or MetaCyc, so a group may be only a fragment of its pathway.

- Nicotinate + 0.5 O2 → 6-Hydroxynicotinate in the cytosol. Nicotinic acid 6 Hydroxylase, no gene assigned.
- 6-Hydroxynicotinate + 2 H+ + NADH + O2 → CO2 + 2,5-Dihydroxypyridine + H2O + NAD+ in the cytosol. 6 hydroxynicotinic acid monooxygenase (EC 1.14.13.114), encoded by WP_056070181.1.
- 2,5-Dihydroxypyridine + O2 → H+ + N-Formyl maleamic acid in the cytosol. 2 5 dihydroxypyridine dioxygenase (EC 1.13.11.9), no gene assigned.
- H2O + N-Formyl maleamic acid → Formate + H+ + Maleamate in the cytosol. N Formyl maleate deformylase (EC 3.5.1.106), encoded by WP_056068166.1.
- H2O + Maleamate → Maleate + Ammonium in the cytosol. Pyrazinamidase (EC 3.5.1.107), no gene assigned.
- Maleate ⇌ Fumarate in the cytosol. Maleate cis trans isomerase (EC 5.2.1.1), encoded by WP_121366421.1.

Genes: WP_056070181.1, WP_121366421.1, WP_056068166.1